A KEGG organism pathway
Organism: Chimaeribacter arupi (Prokaryotes > Bacteria > Enterobacteria > Chimaeribacter) (part 1 of 9)
The steps and any description are KEGG's general ones. This genome's genes are matched to them by orthology.

Reaction sequence 1:
1) Acetyl-[acyl-carrier protein] + Malonyl-[acyl-carrier protein] <=> Acetoacetyl-[acp]. Acetyl-[acyl-carrier protein] + Malonyl-[acyl-carrier protein] <=> Acetoacetyl-[acp] + CO2 + Acyl-carrier protein (R04355, EC 2.3.1.179, 2.3.1.41). Catalysed by 3-oxoacyl-[acyl-carrier-protein] synthase I: fabB (P0E69_05825); 3-oxoacyl-[acyl-carrier-protein] synthase II: fabF (P0E69_03970), fabF (P0E69_12320), P0E69_20450.
2) Acetoacetyl-[acp] <=> (3R)-3-Hydroxybutanoyl-[acyl-carrier protein]. (3R)-3-Hydroxybutanoyl-[acyl-carrier protein] + NADP+ <=> Acetoacetyl-[acp] + NADPH + H+ (R04533, EC 1.1.1.100). Catalysed by 3-oxoacyl-[acyl-carrier protein] reductase: fabG (P0E69_12330), P0E69_15455, P0E69_20435, P0E69_22045.
3) (3R)-3-Hydroxybutanoyl-[acyl-carrier protein] <=> But-2-enoyl-[acyl-carrier protein]. (3R)-3-Hydroxybutanoyl-[acyl-carrier protein] <=> But-2-enoyl-[acyl-carrier protein] + H2O (R04428, EC 4.2.1.59). Catalysed by 3-hydroxyacyl-[acyl-carrier protein] dehydratase / trans-2-decenoyl-[acyl-carrier protein] isomerase: fabA (P0E69_12830); 3-hydroxyacyl-[acyl-carrier-protein] dehydratase: fabZ (P0E69_04325).
4) But-2-enoyl-[acyl-carrier protein] <=> Butyryl-[acp]. Butyryl-[acp] + NAD+ <=> But-2-enoyl-[acyl-carrier protein] + NADH + H+ (R04429, EC 1.3.1.9). Catalysed by enoyl-[acyl-carrier protein] reductase I: fabI (P0E69_11355). Alternatively: Butyryl-[acp] + NADP+ <=> But-2-enoyl-[acyl-carrier protein] + NADPH + H+ (R04430, EC 1.3.1.10). Catalysed by enoyl-[acyl-carrier protein] reductase I: fabI.
5) Butyryl-[acp] + Malonyl-[acyl-carrier protein] <=> 3-Oxohexanoyl-[acp]. Butyryl-[acp] + Malonyl-[acyl-carrier protein] <=> 3-Oxohexanoyl-[acp] + CO2 + Acyl-carrier protein (R04952, EC 2.3.1.179, 2.3.1.41). Catalysed by 3-oxoacyl-[acyl-carrier-protein] synthase I: fabB; 3-oxoacyl-[acyl-carrier-protein] synthase II: fabF, P0E69_20450.
6) 3-Oxohexanoyl-[acp] <=> (3R)-3-Hydroxyhexanoyl-[acyl-carrier protein]. (3R)-3-Hydroxyhexanoyl-[acyl-carrier protein] + NADP+ <=> 3-Oxohexanoyl-[acp] + NADPH + H+ (R04953, EC 1.1.1.100). Catalysed by 3-oxoacyl-[acyl-carrier protein] reductase: fabG, P0E69_15455, P0E69_20435, P0E69_22045.
7) (3R)-3-Hydroxyhexanoyl-[acyl-carrier protein] <=> trans-Hex-2-enoyl-[acp]. (3R)-3-Hydroxyhexanoyl-[acyl-carrier protein] <=> trans-Hex-2-enoyl-[acp] + H2O (R04954, EC 4.2.1.59). Catalysed by 3-hydroxyacyl-[acyl-carrier protein] dehydratase / trans-2-decenoyl-[acyl-carrier protein] isomerase: fabA; 3-hydroxyacyl-[acyl-carrier-protein] dehydratase: fabZ.
8) trans-Hex-2-enoyl-[acp] <=> Hexanoyl-[acp]. Hexanoyl-[acp] + NAD+ <=> trans-Hex-2-enoyl-[acp] + NADH + H+ (R04955, EC 1.3.1.9). Catalysed by enoyl-[acyl-carrier protein] reductase I: fabI. Alternatively: Hexanoyl-[acp] + NADP+ <=> trans-Hex-2-enoyl-[acp] + NADPH + H+ (R04956, EC 1.3.1.10). Catalysed by enoyl-[acyl-carrier protein] reductase I: fabI.
9) Hexanoyl-[acp] + Malonyl-[acyl-carrier protein] <=> 3-Oxooctanoyl-[acp]. Hexanoyl-[acp] + Malonyl-[acyl-carrier protein] <=> 3-Oxooctanoyl-[acp] + CO2 + Acyl-carrier protein (R04957, EC 2.3.1.179, 2.3.1.41). Catalysed by 3-oxoacyl-[acyl-carrier-protein] synthase I: fabB; 3-oxoacyl-[acyl-carrier-protein] synthase II: fabF, P0E69_20450.
10) 3-Oxooctanoyl-[acp] <=> (3R)-3-Hydroxyoctanoyl-[acyl-carrier protein]. (3R)-3-Hydroxyoctanoyl-[acyl-carrier protein] + NADP+ <=> 3-Oxooctanoyl-[acp] + NADPH + H+ (R04536, EC 1.1.1.100). Catalysed by 3-oxoacyl-[acyl-carrier protein] reductase: fabG, P0E69_15455, P0E69_20435, P0E69_22045.
11) (3R)-3-Hydroxyoctanoyl-[acyl-carrier protein] <=> trans-Oct-2-enoyl-[acp]. (3R)-3-Hydroxyoctanoyl-[acyl-carrier protein] <=> trans-Oct-2-enoyl-[acp] + H2O (R04537, EC 4.2.1.59). Catalysed by 3-hydroxyacyl-[acyl-carrier protein] dehydratase / trans-2-decenoyl-[acyl-carrier protein] isomerase: fabA; 3-hydroxyacyl-[acyl-carrier-protein] dehydratase: fabZ.
12) trans-Oct-2-enoyl-[acp] <=> Octanoyl-[acp]. Octanoyl-[acp] + NAD+ <=> trans-Oct-2-enoyl-[acp] + NADH + H+ (R04958, EC 1.3.1.9). Catalysed by enoyl-[acyl-carrier protein] reductase I: fabI. Alternatively: Octanoyl-[acp] + NADP+ <=> trans-Oct-2-enoyl-[acp] + NADPH + H+ (R04959, EC 1.3.1.10). Catalysed by enoyl-[acyl-carrier protein] reductase I: fabI.
13) Octanoyl-[acp] + Malonyl-[acyl-carrier protein] <=> 3-Oxodecanoyl-[acp]. Octanoyl-[acp] + Malonyl-[acyl-carrier protein] <=> 3-Oxodecanoyl-[acp] + CO2 + Acyl-carrier protein (R04960, EC 2.3.1.179, 2.3.1.41). Catalysed by 3-oxoacyl-[acyl-carrier-protein] synthase I: fabB; 3-oxoacyl-[acyl-carrier-protein] synthase II: fabF, P0E69_20450.
14) 3-Oxodecanoyl-[acp] <=> (3R)-3-Hydroxydecanoyl-[acyl-carrier protein]. (3R)-3-Hydroxydecanoyl-[acyl-carrier protein] + NADP+ <=> 3-Oxodecanoyl-[acp] + NADPH (R04534, EC 1.1.1.100). Catalysed by 3-oxoacyl-[acyl-carrier protein] reductase: fabG, P0E69_15455, P0E69_20435, P0E69_22045.
15) (3R)-3-Hydroxydecanoyl-[acyl-carrier protein] <=> trans-Dec-2-enoyl-[acp]. (3R)-3-Hydroxydecanoyl-[acyl-carrier protein] <=> trans-Dec-2-enoyl-[acp] + H2O (R04535, EC 4.2.1.59). Catalysed by 3-hydroxyacyl-[acyl-carrier protein] dehydratase / trans-2-decenoyl-[acyl-carrier protein] isomerase: fabA; 3-hydroxyacyl-[acyl-carrier-protein] dehydratase: fabZ.
16) trans-Dec-2-enoyl-[acp] <=> Decanoyl-[acp]. Decanoyl-[acp] + NAD+ <=> trans-Dec-2-enoyl-[acp] + NADH + H+ (R04961, EC 1.3.1.9). Catalysed by enoyl-[acyl-carrier protein] reductase I: fabI. Alternatively: Decanoyl-[acp] + NADP+ <=> trans-Dec-2-enoyl-[acp] + NADPH + H+ (R04962, EC 1.3.1.10). Catalysed by enoyl-[acyl-carrier protein] reductase I: fabI.
17) Decanoyl-[acp] + Malonyl-[acyl-carrier protein] <=> 3-Oxododecanoyl-[acp]. Decanoyl-[acp] + Malonyl-[acyl-carrier protein] <=> 3-Oxododecanoyl-[acp] + CO2 + Acyl-carrier protein (R04963, EC 2.3.1.179, 2.3.1.41). Catalysed by 3-oxoacyl-[acyl-carrier-protein] synthase I: fabB; 3-oxoacyl-[acyl-carrier-protein] synthase II: fabF, P0E69_20450.
18) 3-Oxododecanoyl-[acp] <=> (3R)-3-Hydroxydodecanoyl-[acyl-carrier protein]. (3R)-3-Hydroxydodecanoyl-[acyl-carrier protein] + NADP+ <=> 3-Oxododecanoyl-[acp] + NADPH + H+ (R04964, EC 1.1.1.100). Catalysed by 3-oxoacyl-[acyl-carrier protein] reductase: fabG, P0E69_15455, P0E69_20435, P0E69_22045.
19) (3R)-3-Hydroxydodecanoyl-[acyl-carrier protein] <=> trans-Dodec-2-enoyl-[acp]. (3R)-3-Hydroxydodecanoyl-[acyl-carrier protein] <=> trans-Dodec-2-enoyl-[acp] + H2O (R04965, EC 4.2.1.59). Catalysed by 3-hydroxyacyl-[acyl-carrier protein] dehydratase / trans-2-decenoyl-[acyl-carrier protein] isomerase: fabA; 3-hydroxyacyl-[acyl-carrier-protein] dehydratase: fabZ.
20) trans-Dodec-2-enoyl-[acp] <=> Dodecanoyl-[acyl-carrier protein]. Dodecanoyl-[acyl-carrier protein] + NAD+ <=> trans-Dodec-2-enoyl-[acp] + NADH + H+ (R04724, EC 1.3.1.9). Catalysed by enoyl-[acyl-carrier protein] reductase I: fabI. Alternatively: Dodecanoyl-[acyl-carrier protein] + NADP+ <=> trans-Dodec-2-enoyl-[acp] + NADPH + H+ (R04725, EC 1.3.1.10). Catalysed by enoyl-[acyl-carrier protein] reductase I: fabI.
21) Dodecanoyl-[acyl-carrier protein] + Malonyl-[acyl-carrier protein] <=> 3-Oxotetradecanoyl-[acp]. Dodecanoyl-[acyl-carrier protein] + Malonyl-[acyl-carrier protein] <=> 3-Oxotetradecanoyl-[acp] + CO2 + Acyl-carrier protein (R04726, EC 2.3.1.179, 2.3.1.41). Catalysed by 3-oxoacyl-[acyl-carrier-protein] synthase I: fabB; 3-oxoacyl-[acyl-carrier-protein] synthase II: fabF, P0E69_20450.
22) 3-Oxotetradecanoyl-[acp] <=> (3R)-3-Hydroxytetradecanoyl-[acyl-carrier protein]. (3R)-3-Hydroxytetradecanoyl-[acyl-carrier protein] + NADP+ <=> 3-Oxotetradecanoyl-[acp] + NADPH + H+ (R04566, EC 1.1.1.100). Catalysed by 3-oxoacyl-[acyl-carrier protein] reductase: fabG, P0E69_15455, P0E69_20435, P0E69_22045.
23) (3R)-3-Hydroxytetradecanoyl-[acyl-carrier protein] <=> trans-Tetradec-2-enoyl-[acp]. (3R)-3-Hydroxytetradecanoyl-[acyl-carrier protein] <=> trans-Tetradec-2-enoyl-[acp] + H2O (R04568, EC 4.2.1.59). Catalysed by 3-hydroxyacyl-[acyl-carrier protein] dehydratase / trans-2-decenoyl-[acyl-carrier protein] isomerase: fabA; 3-hydroxyacyl-[acyl-carrier-protein] dehydratase: fabZ.
24) trans-Tetradec-2-enoyl-[acp] <=> Tetradecanoyl-[acp]. Tetradecanoyl-[acp] + NAD+ <=> trans-Tetradec-2-enoyl-[acp] + NADH + H+ (R04966, EC 1.3.1.9). Catalysed by enoyl-[acyl-carrier protein] reductase I: fabI. Alternatively: Tetradecanoyl-[acp] + NADP+ <=> trans-Tetradec-2-enoyl-[acp] + NADPH + H+ (R04967, EC 1.3.1.10). Catalysed by enoyl-[acyl-carrier protein] reductase I: fabI.
25) Tetradecanoyl-[acp] + Malonyl-[acyl-carrier protein] <=> 3-Oxohexadecanoyl-[acp]. Tetradecanoyl-[acp] + Malonyl-[acyl-carrier protein] <=> 3-Oxohexadecanoyl-[acp] + CO2 + Acyl-carrier protein (R04968, EC 2.3.1.179, 2.3.1.41). Catalysed by 3-oxoacyl-[acyl-carrier-protein] synthase I: fabB; 3-oxoacyl-[acyl-carrier-protein] synthase II: fabF, P0E69_20450.
26) 3-Oxohexadecanoyl-[acp] <=> (3R)-3-Hydroxypalmitoyl-[acyl-carrier protein]. (3R)-3-Hydroxypalmitoyl-[acyl-carrier protein] + NADP+ <=> 3-Oxohexadecanoyl-[acp] + NADPH + H+ (R04543, EC 1.1.1.100). Catalysed by 3-oxoacyl-[acyl-carrier protein] reductase: fabG, P0E69_15455, P0E69_20435, P0E69_22045.
27) (3R)-3-Hydroxypalmitoyl-[acyl-carrier protein] <=> trans-Hexadec-2-enoyl-[acp]. (3R)-3-Hydroxypalmitoyl-[acyl-carrier protein] <=> trans-Hexadec-2-enoyl-[acp] + H2O (R04544, EC 4.2.1.59). Catalysed by 3-hydroxyacyl-[acyl-carrier protein] dehydratase / trans-2-decenoyl-[acyl-carrier protein] isomerase: fabA; 3-hydroxyacyl-[acyl-carrier-protein] dehydratase: fabZ.
28) trans-Hexadec-2-enoyl-[acp] <=> Hexadecanoyl-[acp]. Hexadecanoyl-[acp] + NAD+ <=> trans-Hexadec-2-enoyl-[acp] + NADH + H+ (R04969, EC 1.3.1.9). Catalysed by enoyl-[acyl-carrier protein] reductase I: fabI. Alternatively: Hexadecanoyl-[acp] + NADP+ <=> trans-Hexadec-2-enoyl-[acp] + NADPH + H+ (R04970, EC 1.3.1.10). Catalysed by enoyl-[acyl-carrier protein] reductase I: fabI.

Reaction sequence 2 (genes listed for only part of it):
1) Palmitoyl-CoA <=> trans-Hexadec-2-enoyl-CoA. Palmitoyl-CoA + FAD <=> trans-Hexadec-2-enoyl-CoA + FADH2 (R01279, EC 1.3.99.-). Catalysed by acyl-CoA dehydrogenase: fadE (P0E69_15735).
2) trans-Hexadec-2-enoyl-CoA <=> (S)-3-Hydroxyhexadecanoyl-CoA. (S)-3-Hydroxyhexadecanoyl-CoA <=> trans-Hexadec-2-enoyl-CoA + H2O (R04738, EC 4.2.1.17). Catalysed by 3-hydroxyacyl-CoA dehydrogenase / enoyl-CoA hydratase / 3-hydroxybutyryl-CoA epimerase: fadJ (P0E69_05775); 3-hydroxyacyl-CoA dehydrogenase / enoyl-CoA hydratase / 3-hydroxybutyryl-CoA epimerase / enoyl-CoA isomerase: fadB (P0E69_18595).
3) (S)-3-Hydroxyhexadecanoyl-CoA <=> 3-Oxopalmitoyl-CoA. (S)-3-Hydroxyhexadecanoyl-CoA + NAD+ <=> 3-Oxopalmitoyl-CoA + NADH + H+ (R04737, EC 1.1.1.35). Catalysed by 3-hydroxyacyl-CoA dehydrogenase / enoyl-CoA hydratase / 3-hydroxybutyryl-CoA epimerase: fadJ; 3-hydroxyacyl-CoA dehydrogenase / enoyl-CoA hydratase / 3-hydroxybutyryl-CoA epimerase / enoyl-CoA isomerase: fadB.
4) 3-Oxopalmitoyl-CoA <=> Tetradecanoyl-CoA + Acetyl-CoA. Tetradecanoyl-CoA + Acetyl-CoA <=> CoA + 3-Oxopalmitoyl-CoA (R03991, EC 2.3.1.16). Catalysed by acetyl-CoA acyltransferase: fadI (P0E69_05770), fadA (P0E69_18600).
5) Tetradecanoyl-CoA <=> trans-Tetradec-2-enoyl-CoA. Tetradecanoyl-CoA + FAD <=> trans-Tetradec-2-enoyl-CoA + FADH2 (R03990, EC 1.3.99.-). Catalysed by acyl-CoA dehydrogenase: fadE.
6) trans-Tetradec-2-enoyl-CoA <=> (S)-3-Hydroxytetradecanoyl-CoA. (S)-3-Hydroxytetradecanoyl-CoA <=> trans-Tetradec-2-enoyl-CoA + H2O (R04740, EC 4.2.1.17). Catalysed by 3-hydroxyacyl-CoA dehydrogenase / enoyl-CoA hydratase / 3-hydroxybutyryl-CoA epimerase: fadJ; 3-hydroxyacyl-CoA dehydrogenase / enoyl-CoA hydratase / 3-hydroxybutyryl-CoA epimerase / enoyl-CoA isomerase: fadB.
7) (S)-3-Hydroxytetradecanoyl-CoA <=> 3-Oxotetradecanoyl-CoA. (S)-3-Hydroxytetradecanoyl-CoA + NAD+ <=> 3-Oxotetradecanoyl-CoA + NADH (R04739, EC 1.1.1.35). Catalysed by 3-hydroxyacyl-CoA dehydrogenase / enoyl-CoA hydratase / 3-hydroxybutyryl-CoA epimerase: fadJ; 3-hydroxyacyl-CoA dehydrogenase / enoyl-CoA hydratase / 3-hydroxybutyryl-CoA epimerase / enoyl-CoA isomerase: fadB.
8) 3-Oxotetradecanoyl-CoA <=> Lauroyl-CoA + Acetyl-CoA. Lauroyl-CoA + Acetyl-CoA <=> CoA + 3-Oxotetradecanoyl-CoA (R03858, EC 2.3.1.16). Catalysed by acetyl-CoA acyltransferase: fadI, fadA.
9) Lauroyl-CoA <=> 2-trans-Dodecenoyl-CoA. Lauroyl-CoA + FAD <=> 2-trans-Dodecenoyl-CoA + FADH2 (R03857, EC 1.3.99.-). Catalysed by acyl-CoA dehydrogenase: fadE.
10) 2-trans-Dodecenoyl-CoA <=> (S)-3-Hydroxydodecanoyl-CoA. (S)-3-Hydroxydodecanoyl-CoA <=> 2-trans-Dodecenoyl-CoA + H2O (R04170, EC 4.2.1.17). Catalysed by 3-hydroxyacyl-CoA dehydrogenase / enoyl-CoA hydratase / 3-hydroxybutyryl-CoA epimerase: fadJ; 3-hydroxyacyl-CoA dehydrogenase / enoyl-CoA hydratase / 3-hydroxybutyryl-CoA epimerase / enoyl-CoA isomerase: fadB.
11) (S)-3-Hydroxydodecanoyl-CoA <=> 3-Oxododecanoyl-CoA. (S)-3-Hydroxydodecanoyl-CoA + NAD+ <=> 3-Oxododecanoyl-CoA + NADH + H+ (R04741, EC 1.1.1.35). Catalysed by 3-hydroxyacyl-CoA dehydrogenase / enoyl-CoA hydratase / 3-hydroxybutyryl-CoA epimerase: fadJ; 3-hydroxyacyl-CoA dehydrogenase / enoyl-CoA hydratase / 3-hydroxybutyryl-CoA epimerase / enoyl-CoA isomerase: fadB.
12) 3-Oxododecanoyl-CoA <=> Decanoyl-CoA + Acetyl-CoA. Decanoyl-CoA + Acetyl-CoA <=> CoA + 3-Oxododecanoyl-CoA (R04742, EC 2.3.1.16). Catalysed by acetyl-CoA acyltransferase: fadI, fadA.
13) Decanoyl-CoA <=> trans-Dec-2-enoyl-CoA. Decanoyl-CoA + FAD <=> trans-Dec-2-enoyl-CoA + FADH2 (R04754, EC 1.3.99.-). Catalysed by acyl-CoA dehydrogenase: fadE.
14) trans-Dec-2-enoyl-CoA <=> (S)-Hydroxydecanoyl-CoA. (S)-Hydroxydecanoyl-CoA <=> trans-Dec-2-enoyl-CoA + H2O (R04744, EC 4.2.1.17). Catalysed by 3-hydroxyacyl-CoA dehydrogenase / enoyl-CoA hydratase / 3-hydroxybutyryl-CoA epimerase: fadJ; 3-hydroxyacyl-CoA dehydrogenase / enoyl-CoA hydratase / 3-hydroxybutyryl-CoA epimerase / enoyl-CoA isomerase: fadB.
15) (S)-Hydroxydecanoyl-CoA <=> 3-Oxodecanoyl-CoA. Reaction R04743. No gene is listed for this step.
16) 3-Oxodecanoyl-CoA <=> Octanoyl-CoA + Acetyl-CoA. Octanoyl-CoA + Acetyl-CoA <=> CoA + 3-Oxodecanoyl-CoA (R03778, EC 2.3.1.16). Catalysed by acetyl-CoA acyltransferase: fadI, fadA.
17) Octanoyl-CoA <=> trans-Oct-2-enoyl-CoA. Octanoyl-CoA + FAD <=> trans-Oct-2-enoyl-CoA + FADH2 (R03777, EC 1.3.99.-). Catalysed by acyl-CoA dehydrogenase: fadE.
18) trans-Oct-2-enoyl-CoA <=> (S)-3-Hydroxyoctanoyl-CoA. (S)-3-Hydroxyoctanoyl-CoA <=> trans-Oct-2-enoyl-CoA + H2O (R04746, EC 4.2.1.17). Catalysed by 3-hydroxyacyl-CoA dehydrogenase / enoyl-CoA hydratase / 3-hydroxybutyryl-CoA epimerase: fadJ; 3-hydroxyacyl-CoA dehydrogenase / enoyl-CoA hydratase / 3-hydroxybutyryl-CoA epimerase / enoyl-CoA isomerase: fadB.
19) (S)-3-Hydroxyoctanoyl-CoA <=> 3-Oxooctanoyl-CoA. (S)-3-Hydroxyoctanoyl-CoA + NAD+ <=> 3-Oxooctanoyl-CoA + NADH + H+ (R04745, EC 1.1.1.35). Catalysed by 3-hydroxyacyl-CoA dehydrogenase / enoyl-CoA hydratase / 3-hydroxybutyryl-CoA epimerase: fadJ; 3-hydroxyacyl-CoA dehydrogenase / enoyl-CoA hydratase / 3-hydroxybutyryl-CoA epimerase / enoyl-CoA isomerase: fadB.
20) 3-Oxooctanoyl-CoA <=> Hexanoyl-CoA + Acetyl-CoA. Hexanoyl-CoA + Acetyl-CoA <=> CoA + 3-Oxooctanoyl-CoA (R04747, EC 2.3.1.16). Catalysed by acetyl-CoA acyltransferase: fadI, fadA.
21) Hexanoyl-CoA <=> trans-Hex-2-enoyl-CoA. Hexanoyl-CoA + FAD <=> trans-Hex-2-enoyl-CoA + FADH2 (R04751, EC 1.3.99.-). Catalysed by acyl-CoA dehydrogenase: fadE.
22) trans-Hex-2-enoyl-CoA <=> (S)-Hydroxyhexanoyl-CoA. (S)-Hydroxyhexanoyl-CoA <=> trans-Hex-2-enoyl-CoA + H2O (R04749, EC 4.2.1.17). Catalysed by 3-hydroxyacyl-CoA dehydrogenase / enoyl-CoA hydratase / 3-hydroxybutyryl-CoA epimerase: fadJ; 3-hydroxyacyl-CoA dehydrogenase / enoyl-CoA hydratase / 3-hydroxybutyryl-CoA epimerase / enoyl-CoA isomerase: fadB.
23) (S)-Hydroxyhexanoyl-CoA <=> 3-Oxohexanoyl-CoA. (S)-Hydroxyhexanoyl-CoA + NAD+ <=> 3-Oxohexanoyl-CoA + NADH + H+ (R04748, EC 1.1.1.35). Catalysed by 3-hydroxyacyl-CoA dehydrogenase / enoyl-CoA hydratase / 3-hydroxybutyryl-CoA epimerase: fadJ; 3-hydroxyacyl-CoA dehydrogenase / enoyl-CoA hydratase / 3-hydroxybutyryl-CoA epimerase / enoyl-CoA isomerase: fadB.
24) 3-Oxohexanoyl-CoA <=> Butanoyl-CoA + Acetyl-CoA. Acetyl-CoA + Butanoyl-CoA <=> CoA + 3-Oxohexanoyl-CoA (R01177, EC 2.3.1.16). Catalysed by acetyl-CoA acyltransferase: fadI, fadA.
25) Butanoyl-CoA <=> Crotonoyl-CoA. Butanoyl-CoA + FAD <=> FADH2 + Crotonoyl-CoA (R01175, EC 1.3.99.-). Catalysed by acyl-CoA dehydrogenase: fadE.
26) Crotonoyl-CoA <=> (S)-3-Hydroxybutanoyl-CoA. (S)-3-Hydroxybutanoyl-CoA <=> Crotonoyl-CoA + H2O (R03026, EC 4.2.1.17). Catalysed by 3-hydroxyacyl-CoA dehydrogenase / enoyl-CoA hydratase / 3-hydroxybutyryl-CoA epimerase: fadJ; 3-hydroxyacyl-CoA dehydrogenase / enoyl-CoA hydratase / 3-hydroxybutyryl-CoA epimerase / enoyl-CoA isomerase: fadB.
27) (S)-3-Hydroxybutanoyl-CoA <=> Acetoacetyl-CoA. (S)-3-Hydroxybutanoyl-CoA + NAD+ <=> Acetoacetyl-CoA + NADH + H+ (R01975, EC 1.1.1.35). Catalysed by 3-hydroxyacyl-CoA dehydrogenase / enoyl-CoA hydratase / 3-hydroxybutyryl-CoA epimerase: fadJ; 3-hydroxyacyl-CoA dehydrogenase / enoyl-CoA hydratase / 3-hydroxybutyryl-CoA epimerase / enoyl-CoA isomerase: fadB.
28) Acetoacetyl-CoA <=> Acetyl-CoA. 2 Acetyl-CoA <=> CoA + Acetoacetyl-CoA (R00238, EC 2.3.1.16). Catalysed by acetyl-CoA acyltransferase: fadI, fadA.

Reaction sequence 3:
1) Acetyl-CoA + Oxaloacetate <=> Citrate. Citrate + CoA <=> Acetyl-CoA + H2O + Oxaloacetate (R00351, EC 2.3.3.1). Catalysed by citrate synthase: P0E69_14190.
2) Citrate <=> Isocitrate. Citrate <=> cis-Aconitate + H2O (R01325, EC 4.2.1.3). Catalysed by aconitate hydratase 2 / 2-methylisocitrate dehydratase: acnB (P0E69_16485); aconitate hydratase A / 2-methylisocitrate dehydratase: acnA (P0E69_11045). Then: Isocitrate <=> cis-Aconitate + H2O (R01900, EC 4.2.1.3). Catalysed by aconitate hydratase 2 / 2-methylisocitrate dehydratase: acnB; aconitate hydratase A / 2-methylisocitrate dehydratase: acnA. Alternatively: Citrate <=> Isocitrate (R01324, EC 4.2.1.3). Catalysed by aconitate hydratase 2 / 2-methylisocitrate dehydratase: acnB; aconitate hydratase A / 2-methylisocitrate dehydratase: acnA.
3) Isocitrate <=> 2-Oxoglutarate. Isocitrate + NADP+ <=> Oxalosuccinate + NADPH + H+ (R01899, EC 1.1.1.42). Catalysed by isocitrate dehydrogenase: icd (P0E69_12150). Then: Oxalosuccinate <=> 2-Oxoglutarate + CO2 (R00268, EC 1.1.1.42). Catalysed by isocitrate dehydrogenase: icd. Alternatively: Isocitrate + NADP+ <=> 2-Oxoglutarate + CO2 + NADPH + H+ (R00267, EC 1.1.1.42). Catalysed by isocitrate dehydrogenase: icd.
4) 2-Oxoglutarate + Enzyme N6-(lipoyl)lysine => [Dihydrolipoyllysine-residue succinyltransferase] S-succinyldihydrolipoyllysine. 2-Oxoglutarate + Thiamin diphosphate <=> 3-Carboxy-1-hydroxypropyl-ThPP + CO2 (R00621, EC 1.2.4.2). Catalysed by 2-oxoglutarate dehydrogenase E1 component: sucA (P0E69_14165). Then: 3-Carboxy-1-hydroxypropyl-ThPP + Enzyme N6-(lipoyl)lysine <=> [Dihydrolipoyllysine-residue succinyltransferase] S-succinyldihydrolipoyllysine + Thiamin diphosphate (R03316, EC 1.2.4.2). Catalysed by 2-oxoglutarate dehydrogenase E1 component: sucA. Alternatively: 2-Oxoglutarate + Enzyme N6-(lipoyl)lysine <=> [Dihydrolipoyllysine-residue succinyltransferase] S-succinyldihydrolipoyllysine + CO2 (R01700, EC 1.2.4.2). Catalysed by 2-oxoglutarate dehydrogenase E1 component: sucA.
5) [Dihydrolipoyllysine-residue succinyltransferase] S-succinyldihydrolipoyllysine => Succinyl-CoA + Enzyme N6-(dihydrolipoyl)lysine. Succinyl-CoA + Enzyme N6-(dihydrolipoyl)lysine <=> CoA + [Dihydrolipoyllysine-residue succinyltransferase] S-succinyldihydrolipoyllysine (R02570, EC 2.3.1.61). Catalysed by 2-oxoglutarate dehydrogenase E2 component (dihydrolipoamide succinyltransferase): odhB (P0E69_14160).
6) Enzyme N6-(dihydrolipoyl)lysine <=> Enzyme N6-(lipoyl)lysine. Enzyme N6-(dihydrolipoyl)lysine + NAD+ <=> Enzyme N6-(lipoyl)lysine + NADH + H+ (R07618, EC 1.8.1.4). Catalysed by dihydrolipoyl dehydrogenase: lpdA (P0E69_16490), P0E69_19255.
7) Succinyl-CoA <=> Succinate. ATP + Succinate + CoA <=> ADP + Orthophosphate + Succinyl-CoA (R00405, EC 6.2.1.5). Catalysed by succinyl-CoA synthetase alpha subunit: sucD (P0E69_14150); succinyl-CoA synthetase beta subunit: sucC (P0E69_14155).
8) Succinate <=> Fumarate. Quinone + Succinate <=> Hydroquinone + Fumarate (R02164, EC 1.3.5.1). Catalysed by succinate dehydrogenase flavoprotein subunit: sdhA (P0E69_14175); succinate dehydrogenase iron-sulfur subunit: P0E69_14170; succinate dehydrogenase cytochrome b subunit: sdhC (P0E69_14185); succinate dehydrogenase membrane anchor subunit: sdhD (P0E69_14180); succinate dehydrogenase flavoprotein subunit: frdA (P0E69_02300); succinate dehydrogenase iron-sulfur subunit: P0E69_02295; succinate dehydrogenase subunit C: frdC (P0E69_02290); succinate dehydrogenase subunit D: frdD (P0E69_02285).
9) Fumarate <=> (S)-Malate. (S)-Malate <=> Fumarate + H2O (R01082, EC 4.2.1.2). Catalysed by fumarate hydratase, class II: fumC (P0E69_10580).
10) (S)-Malate <=> Oxaloacetate. (S)-Malate + NAD+ <=> Oxaloacetate + NADH + H+ (R00342, EC 1.1.1.37). Catalysed by malate dehydrogenase: mdh (P0E69_02555). Alternatively: (S)-Malate + Quinone <=> Oxaloacetate + Hydroquinone (R00361, EC 1.1.5.4). Catalysed by malate dehydrogenase (quinone): mqo (P0E69_00585), mqo (P0E69_03190).

Reaction sequence 4 (genes listed for only part of it):
1) GTP <=> Formamidopyrimidine nucleoside triphosphate. GTP + H2O <=> Formamidopyrimidine nucleoside triphosphate (R00428, EC 3.5.4.16). Catalysed by GTP cyclohydrolase IA: folE (P0E69_13265).
2) Formamidopyrimidine nucleoside triphosphate <=> 2,5-Diaminopyrimidine nucleoside triphosphate. Formamidopyrimidine nucleoside triphosphate + H2O <=> 2,5-Diaminopyrimidine nucleoside triphosphate + Formate (R05046, EC 3.5.4.16). Catalysed by GTP cyclohydrolase IA: folE.
3) 2,5-Diaminopyrimidine nucleoside triphosphate <=> 2,5-Diamino-6-(5'-triphosphoryl-3',4'-trihydroxy-2'-oxopentyl)-amino-4-oxopyrimidine (R05048, EC 3.5.4.16). Catalysed by GTP cyclohydrolase IA: folE.
4) 2,5-Diamino-6-(5'-triphosphoryl-3',4'-trihydroxy-2'-oxopentyl)-amino-4-oxopyrimidine <=> 7,8-Dihydroneopterin 3'-triphosphate. 7,8-Dihydroneopterin 3'-triphosphate + H2O <=> 2,5-Diamino-6-(5'-triphosphoryl-3',4'-trihydroxy-2'-oxopentyl)-amino-4-oxopyrimidine (R04639, EC 3.5.4.16). Catalysed by GTP cyclohydrolase IA: folE.
5) 7,8-Dihydroneopterin 3'-triphosphate <=> Dihydroneopterin phosphate. 7,8-Dihydroneopterin 3'-triphosphate + H2O <=> Dihydroneopterin phosphate + Diphosphate (R04638, EC 3.6.1.67). Catalysed by dihydroneopterin triphosphate diphosphatase: nudB (P0E69_09185).
6) Dihydroneopterin phosphate <=> 7,8-Dihydroneopterin. Reaction R04621. No gene is listed for this step.
7) 7,8-Dihydroneopterin <=> 6-(Hydroxymethyl)-7,8-dihydropterin. 7,8-Dihydroneopterin <=> Glycolaldehyde + 6-(Hydroxymethyl)-7,8-dihydropterin (R03504, EC 4.1.2.25). Catalysed by 7,8-dihydroneopterin aldolase/epimerase/oxygenase: folB (P0E69_03230).
8) 6-(Hydroxymethyl)-7,8-dihydropterin <=> 6-Hydroxymethyl-7,8-dihydropterin diphosphate. ATP + 6-(Hydroxymethyl)-7,8-dihydropterin <=> AMP + 6-Hydroxymethyl-7,8-dihydropterin diphosphate (R03503, EC 2.7.6.3). Catalysed by 2-amino-4-hydroxy-6-hydroxymethyldihydropteridine diphosphokinase: folK (P0E69_16415).
9) From the product of step 7: 6-(Hydroxymethyl)-7,8-dihydropterin <=> Dihydropteroate. 6-(Hydroxymethyl)-7,8-dihydropterin + 4-Aminobenzoate <=> Dihydropteroate + H2O (R03066, EC 2.5.1.15). Catalysed by dihydropteroate synthase: folP (P0E69_02630).
10) From the product of step 8: 6-Hydroxymethyl-7,8-dihydropterin diphosphate <=> Dihydropteroate. 6-Hydroxymethyl-7,8-dihydropterin diphosphate + 4-Aminobenzoate <=> Diphosphate + Dihydropteroate (R03067, EC 2.5.1.15). Catalysed by dihydropteroate synthase: folP.
11) Dihydropteroate <=> Dihydrofolate. ATP + Dihydropteroate + L-Glutamate <=> ADP + Orthophosphate + Dihydrofolate (R02237, EC 6.3.2.12, 6.3.2.17). Catalysed by dihydrofolate synthase / folylpolyglutamate synthase: folC (P0E69_05900).
12) Dihydrofolate <=> Tetrahydrofolate. Tetrahydrofolate + NAD+ <=> Dihydrofolate + NADH + H+ (R00936, EC 1.5.1.3). Catalysed by dihydrofolate reductase: folA (P0E69_16810). Alternatively: Tetrahydrofolate + NADP+ <=> Dihydrofolate + NADPH + H+ (R00939, EC 1.5.1.3). Catalysed by dihydrofolate reductase: folA.

Reaction sequence 5:
1) beta-D-Glucose 6-phosphate <=> D-Glucono-1,5-lactone 6-phosphate. beta-D-Glucose 6-phosphate + NADP+ <=> D-Glucono-1,5-lactone 6-phosphate + NADPH + H+ (R02736, EC 1.1.1.363, 1.1.1.49). Catalysed by glucose-6-phosphate 1-dehydrogenase: zwf (P0E69_09265). Alternatively: beta-D-Glucose 6-phosphate + NAD+ <=> D-Glucono-1,5-lactone 6-phosphate + NADH + H+ (R10907, EC 1.1.1.363). Catalysed by glucose-6-phosphate 1-dehydrogenase: zwf.
2) D-Glucono-1,5-lactone 6-phosphate <=> 6-Phospho-D-gluconate. D-Glucono-1,5-lactone 6-phosphate + H2O <=> 6-Phospho-D-gluconate (R02035, EC 3.1.1.31). Catalysed by 6-phosphogluconolactonase: pgl (P0E69_09270); 6-phosphogluconolactonase: pgl (P0E69_13975), P0E69_17815.
3) 6-Phospho-D-gluconate <=> D-Ribulose 5-phosphate. 6-Phospho-D-gluconate + NADP+ <=> D-Ribulose 5-phosphate + CO2 + NADPH + H+ (R01528, EC 1.1.1.44). Catalysed by 6-phosphogluconate dehydrogenase: gndA (P0E69_07770). Alternatively: 6-Phospho-D-gluconate + NAD+ <=> D-Ribulose 5-phosphate + CO2 + NADH + H+ (R10221, EC 1.1.1.343). Catalysed by 6-phosphogluconate dehydrogenase: gndA.
4) D-Ribulose 5-phosphate <=> D-Xylulose 5-phosphate (R01529, EC 5.1.3.1). Catalysed by ribulose-phosphate 3-epimerase: rpe (P0E69_01180).
5) From the product of step 3: D-Ribulose 5-phosphate <=> D-Ribose 5-phosphate. D-Ribose 5-phosphate <=> D-Ribulose 5-phosphate (R01056, EC 5.3.1.6). Catalysed by ribose 5-phosphate isomerase A: rpiA (P0E69_03745).
6) D-Ribose 5-phosphate + D-Xylulose 5-phosphate <=> Sedoheptulose 7-phosphate + D-Glyceraldehyde 3-phosphate. Sedoheptulose 7-phosphate + D-Glyceraldehyde 3-phosphate <=> D-Ribose 5-phosphate + D-Xylulose 5-phosphate (R01641, EC 2.2.1.1). Catalysed by transketolase: tkt (P0E69_03705), tkt (P0E69_05385), P0E69_22465, P0E69_22470.
7) Sedoheptulose 7-phosphate + D-Glyceraldehyde 3-phosphate <=> D-Erythrose 4-phosphate + D-Fructose 6-phosphate (R08575, EC 2.2.1.2). Catalysed by transaldolase: tal (P0E69_05390), tal (P0E69_17050).
8) D-Erythrose 4-phosphate + D-Xylulose 5-phosphate <=> D-Fructose 6-phosphate + D-Glyceraldehyde 3-phosphate. D-Fructose 6-phosphate + D-Glyceraldehyde 3-phosphate <=> D-Erythrose 4-phosphate + D-Xylulose 5-phosphate (R01067, EC 2.2.1.1). Catalysed by transketolase: tkt, P0E69_22465, P0E69_22470.
9) D-Fructose 6-phosphate <=> alpha-D-Glucose 6-phosphate. alpha-D-Glucose 6-phosphate <=> D-Fructose 6-phosphate (R13199, EC 5.3.1.9). Catalysed by glucose-6-phosphate isomerase, archaeal: P0E69_03320, P0E69_03325.
10) alpha-D-Glucose 6-phosphate <=> beta-D-Glucose 6-phosphate (R02739, EC 5.3.1.9). Catalysed by glucose-6-phosphate isomerase, archaeal: P0E69_03320, P0E69_03325.

Reaction sequence 6:
1) Pyruvate <=> (S)-2-Acetolactate. (S)-2-Acetolactate + CO2 <=> 2 Pyruvate (R00226, EC 2.2.1.6). Catalysed by acetolactate synthase I/II/III large subunit: ilvI (P0E69_16685), ilvG (P0E69_19130); acetolactate synthase I/III small subunit: ilvN (P0E69_16680); acetolactate synthase II small subunit: ilvM (P0E69_19125).
2) (S)-2-Acetolactate <=> 3-Hydroxy-3-methyl-2-oxobutanoic acid (R05071, EC 1.1.1.86). Catalysed by ketol-acid reductoisomerase: ilvC (P0E69_19100).
3) 3-Hydroxy-3-methyl-2-oxobutanoic acid => (R)-2,3-Dihydroxy-3-methylbutanoate. (R)-2,3-Dihydroxy-3-methylbutanoate + NADP+ <=> 3-Hydroxy-3-methyl-2-oxobutanoic acid + NADPH + H+ (R04440, EC 1.1.1.86). Catalysed by ketol-acid reductoisomerase: ilvC.
Alternative to steps 2-3: (S)-2-Acetolactate => (R)-2,3-Dihydroxy-3-methylbutanoate. (R)-2,3-Dihydroxy-3-methylbutanoate + NADP+ <=> (S)-2-Acetolactate + NADPH + H+ (R04439, EC 1.1.1.86). Catalysed by ketol-acid reductoisomerase: ilvC.
4) (R)-2,3-Dihydroxy-3-methylbutanoate <=> 3-Methyl-2-oxobutanoic acid. (R)-2,3-Dihydroxy-3-methylbutanoate <=> 3-Methyl-2-oxobutanoic acid + H2O (R04441, EC 4.2.1.9). Catalysed by dihydroxy-acid dehydratase: ilvD (P0E69_19115).
5) 3-Methyl-2-oxobutanoic acid <=> L-Valine. L-Valine + 2-Oxoglutarate <=> 3-Methyl-2-oxobutanoic acid + L-Glutamate (R01214, EC 2.6.1.42). Catalysed by branched-chain amino acid aminotransferase: P0E69_19120.
6) New starting compound: 2-Oxobutanoate <=> (S)-2-Aceto-2-hydroxybutanoate. Pyruvate + 2-Oxobutanoate <=> (S)-2-Aceto-2-hydroxybutanoate + CO2 (R08648, EC 2.2.1.6). Catalysed by acetolactate synthase I/II/III large subunit: ilvI, ilvG; acetolactate synthase I/III small subunit: ilvN; acetolactate synthase II small subunit: ilvM.
7) (S)-2-Aceto-2-hydroxybutanoate <=> (R)-3-Hydroxy-3-methyl-2-oxopentanoate (R05069, EC 1.1.1.86). Catalysed by ketol-acid reductoisomerase: ilvC.

Name of this pathway: Metabolic pathways - Chimaeribacter arupi
KEGG pathway caru01100
Class: Pathway map
